A KEGG organism pathway
Organism: Salmonella enterica subsp. enterica serovar Typhimurium DT2 (Prokaryotes > Bacteria > Enterobacteria > Salmonella)
The steps and any description are KEGG's general ones. This genome's genes are matched to them by orthology.

Reactions:
- Geraniol => Geranial. Geraniol + NADP+ <=> Geranial + NADPH + H+ (R03581, EC 1.1.1.183). Catalysed by alcohol/geraniol dehydrogenase (NADP+): STMDT2_43321.
- 7-Methyl-3-oxo-6-octenoyl-CoA => 5-Methylhex-4-enoyl-CoA. 7-Methyl-3-oxo-6-octenoyl-CoA + CoA <=> 5-Methylhex-4-enoyl-CoA + Acetyl-CoA (R08091, EC 2.3.1.16). Catalysed by acetyl-CoA acyltransferase: STMDT2_23581, fadA (STMDT2_38491).
- (2E)-5-Methylhexa-2,4-dienoyl-CoA => 3-Hydroxy-5-methylhex-4-enoyl-CoA. (2E)-5-Methylhexa-2,4-dienoyl-CoA + H2O <=> 3-Hydroxy-5-methylhex-4-enoyl-CoA (R08093, EC 4.2.1.17). Catalysed by 3-hydroxyacyl-CoA dehydrogenase / enoyl-CoA hydratase / 3-hydroxybutyryl-CoA epimerase: STMDT2_23571; 3-hydroxyacyl-CoA dehydrogenase / enoyl-CoA hydratase / 3-hydroxybutyryl-CoA epimerase / enoyl-CoA isomerase: fadB (STMDT2_38501).
- 3-Hydroxy-5-methylhex-4-enoyl-CoA => 5-Methyl-3-oxo-4-hexenoyl-CoA. 3-Hydroxy-5-methylhex-4-enoyl-CoA + NAD+ <=> 5-Methyl-3-oxo-4-hexenoyl-CoA + NADH + H+ (R08094, EC 1.1.1.35). Catalysed by 3-hydroxyacyl-CoA dehydrogenase / enoyl-CoA hydratase / 3-hydroxybutyryl-CoA epimerase: STMDT2_23571; 3-hydroxyacyl-CoA dehydrogenase / enoyl-CoA hydratase / 3-hydroxybutyryl-CoA epimerase / enoyl-CoA isomerase: fadB.
- 5-Methyl-3-oxo-4-hexenoyl-CoA => 3-Methylcrotonyl-CoA. 5-Methyl-3-oxo-4-hexenoyl-CoA + CoA <=> 3-Methylcrotonyl-CoA + Acetyl-CoA (R08095, EC 2.3.1.16). Catalysed by acetyl-CoA acyltransferase: STMDT2_23581, fadA.
- cis-2-Methyl-5-isopropylhexa-2,5-dienoyl-CoA => 3-Hydroxy-2,6-dimethyl-5-methylene-heptanoyl-CoA. cis-2-Methyl-5-isopropylhexa-2,5-dienoyl-CoA + H2O <=> 3-Hydroxy-2,6-dimethyl-5-methylene-heptanoyl-CoA (R06411, EC 4.2.1.17). Catalysed by 3-hydroxyacyl-CoA dehydrogenase / enoyl-CoA hydratase / 3-hydroxybutyryl-CoA epimerase: STMDT2_23571; 3-hydroxyacyl-CoA dehydrogenase / enoyl-CoA hydratase / 3-hydroxybutyryl-CoA epimerase / enoyl-CoA isomerase: fadB.
- trans-2-Methyl-5-isopropylhexa-2,5-dienoyl-CoA => 3-Hydroxy-2,6-dimethyl-5-methylene-heptanoyl-CoA. trans-2-Methyl-5-isopropylhexa-2,5-dienoyl-CoA + H2O <=> 3-Hydroxy-2,6-dimethyl-5-methylene-heptanoyl-CoA (R06412, EC 4.2.1.17). Catalysed by 3-hydroxyacyl-CoA dehydrogenase / enoyl-CoA hydratase / 3-hydroxybutyryl-CoA epimerase: STMDT2_23571; 3-hydroxyacyl-CoA dehydrogenase / enoyl-CoA hydratase / 3-hydroxybutyryl-CoA epimerase / enoyl-CoA isomerase: fadB.
- Nerol => cis-Citral. Nerol + NADP+ <=> cis-Citral + NADPH + H+ (R08083, EC 1.1.1.183). Catalysed by alcohol/geraniol dehydrogenase (NADP+): STMDT2_43321.

Compounds on the reference map, across all species:
Acetyl-CoA; 2-Methylpropanoyl-CoA; (+)-Camphor; (-)-Camphor; 3-(4-Methylpent-3-en-1-yl)pent-2-enedioyl-CoA; Geranial; Geraniol; Geranoyl-CoA; alpha-Pinene-oxide; 5-Oxo-1,2-campholide; (+)-Bornane-2,5-dione; 3-Methylcrotonyl-CoA; (+)-exo-5-Hydroxycamphor; (Z)-2-Methyl-5-isopropylhexa-2,5-dienal; 3-Hydroxy-3-(4-methylpent-3-en-1-yl)glutaryl-CoA; [(1R)-2,2,3-Trimethyl-5-oxocyclopent-3-enyl]acetyl-CoA; cis-Citral; (R)-(+)-Citronellal; beta-Citronellol; Nerol; alpha-Pinene; Pinocarvone; (S)-(-)-Citronellal; (-)-Citronellol; Myrtenol; Myrtenal; Myrtenic acid; Pinocarveol; trans-2-Methyl-5-isopropylhexa-2,5-dienal; trans-2-Methyl-5-isopropylhexa-2,5-dienoic acid; cis-2-Methyl-5-isopropylhexa-2,5-dienoic acid; trans-2-Methyl-5-isopropylhexa-2,5-dienoyl-CoA; cis-2-Methyl-5-isopropylhexa-2,5-dienoyl-CoA; 3-Hydroxy-2,6-dimethyl-5-methylene-heptanoyl-CoA; 2,6-Dimethyl-5-methylene-3-oxo-heptanoyl-CoA; 3-Isopropylbut-3-enoyl-CoA; 3-Isopropyl-3-butenoic acid; Geranic acid; Citronellate; Citronellyl-CoA; trans-Geranyl-CoA; 7-Methyl-3-oxo-6-octenoyl-CoA; (2E)-5-Methylhexa-2,4-dienoyl-CoA; 3-Hydroxy-5-methylhex-4-enoyl-CoA; 5-Methylhex-4-enoyl-CoA; 5-Methyl-3-oxo-4-hexenoyl-CoA; [(1R)-2,2,3-Trimethyl-5-oxocyclopent-3-enyl]acetate; Bornane-2,6-dione; [(2R)-3,3,4-Trimethyl-6-oxo-3,6-dihydro-1H-pyran-2-yl]acetyl-CoA; (+)-6-exo-Hydroxycamphor; (+)-6-endo-Hydroxycamphor; [(1S)-4-Hydroxy-2,2,3-trimethylcyclopent-3-enyl]acetate; (-)-Bornane-2,5-dione; (-)-5-Oxo-1,2-campholide; (-)-3-exo-Hydroxycamphor

This pathway is Pinene, camphor and geraniol degradation - Salmonella enterica subsp. enterica serovar Typhimurium DT2.
KEGG pathway senr00907
Class: Metabolism > Metabolism of terpenoids and polyketides

Related pathways:
- Valine, leucine and isoleucine degradation
